One subsystem of 1260223.3 (emmamglass/PATHGENN), a genome-scale metabolic model of Chlamydia trachomatis IU888: 11 reactions and 11 genes.
The model file names no subsystems; reactions are grouped by the subsystem or pathway that their identifiers have in BiGG, VMH, KEGG or MetaCyc, so a group may be only a fragment of its pathway.
Gene identifiers with a prefix, such as ctg:E11023_00940, appear to be sequence matches in KEGG and can belong to other species.

1. CTP:3-deoxy-D-manno-octulosonate cytidylyltransferase, EC 2.7.7.38
   KDO + CTP → CMP-KDO + PPi + H+  (cytosol)
   Genes: ctg:E11023_00940

2. Cmp-3-Deoxy-D-Manno-Oct-2-Ulosonate:(Kdo)-Lipid Iva 3-Deoxy-D-Manno-Oct-2-Ulosonate Transferase, EC 2.4.99.13
   KDO-lipid IV(A) + CMP-KDO ⇌ kdo2-lipid iva + CMP + H+  (cytosol)
   Genes: ctr:CT_208

3. LAUROYLACYLTRAN-RXN, EC 2.3.1.-, 2.3.1.241
   kdo2-lipid iva + Dodecanoyl-ACP ⇌ Lauroyl-KDO2-lipid IV(A) + ACP  (cytosol)
   Genes: ctrd:SOTOND1_00011

4. Endotoxin Synthesis (myristoyl transferase), EC 2.3.1.-
   kdo2-lipid a + ACP ⇌ Myristoyl-ACP + Lauroyl-KDO2-lipid IV(A)  (cytosol)
   Genes: btrh:F543_17070

5. (R)-3-Hydroxytetradecanoly-[Acyl-Carrier-Protein]:Udp-N-Acetyl-Glucosamine 3-O-(3-Hydroxytetradecanoyl)Transferase, EC 2.3.1.129
   UDP-N-acetylglucosamine + H+ + HMA ⇌ UDP-3-O-(beta-hydroxymyristoyl)-N-acetylglucosamine + ACP  (cytosol)
   Genes: ctrd:SOTOND1_00565

6. LpxC deacetylase, EC 3.5.1.108
   H2O + UDP-3-O-(beta-hydroxymyristoyl)-N-acetylglucosamine ⇌ Acetate + UDP-3-O-(beta-hydroxymyristoyl)-D-glucosamine  (cytosol)
   Genes: ctrd:SOTOND1_00567

7. (3R)-3-Hydroxymyristoyl-[Acyl-Carrier Protein]:Udp-3-O-[(3R)-3-Hydroxymyristoyl]-Alpha-D-Glucosamine N-Acetyltransferase, EC 2.3.1.191
   UDP-2,3-bis(3-hydroxytetradecanoyl)glucosamine + ACP ⇌ UDP-3-O-(beta-hydroxymyristoyl)-D-glucosamine + HMA  (cytosol)
   Genes: ctr:CT_243

8. Cmp-3-Deoxy-D-Manno-Oct-2-Ulosonate:Lipid Iva 3-Deoxy-D-Manno-Oct-2-Ulosonate Transferase, EC 2.4.99.12
   CMP-KDO + Lipid IV(A) ⇌ KDO-lipid IV(A) + CMP + H+  (cytosol)
   Genes: ctr:CT_208

9. 2-Dehydro-3-deoxy-D-octonate-8-phosphate, EC 2.5.1.55, 4.1.2.16
   H2O + Phosphoenolpyruvate + D-Arabinose5-phosphate → 3-Deoxy-D-manno-octulosonate8-phosphate + Phosphate  (cytosol)
   Genes: ctrd:SOTOND1_00696

10. Udp-2,3-Bis(3-Hydroxytetradecanoyl)Glucosamine:2,3-Bis-(3-Hydroxytetradecanoyl)-Alpha-D-Glucosaminyl-1-Phosphate 2,3-Bis(3-Hydroxytetradecanoyl)-Glucosaminyltransferase, EC 2.4.1.182
   UDP-2,3-bis(3-hydroxytetradecanoyl)glucosamine + Lipid X ⇌ Lipid A disaccharide + UDP  (cytosol)
   Genes: ctrd:SOTOND1_00433 or bacc:BRDCF_p905

11. Lipid-A 4'-Kinase, EC 2.7.1.130
   Lipid A disaccharide + ATP ⇌ Lipid IV(A) + ADP + H+  (cytosol)
   Genes: ctrd:SOTOND1_00424

Subsystem: Lipopolysaccharide biosynthesis